Pathway: Nitrogen cycle - Burkholderia sp. MS389
KEGG pathway burm01310
Organism: Burkholderia sp. MS389 (Prokaryotes > Bacteria > Betaproteobacteria > Burkholderia)
The steps and any description are KEGG's general ones. This genome's genes are matched to them by orthology.
Only part of this genome's gene assignments is listed here.
Class: Pathway map

Dissimilatory nitrate reduction, nitrate => ammonia (module M00530, complete in this genome):
Step 1: Nitrate => Nitrite. Nitrite + Acceptor + H2O <=> Nitrate + Reduced acceptor (R00798, EC 1.7.99.-). Catalysed by nitrate reductase / nitrite oxidoreductase, alpha subunit: GJG85_34130; nitrate reductase / nitrite oxidoreductase, beta subunit: narH (GJG85_34125); nitrate reductase gamma subunit: narI (GJG85_34115). Alternatively: Nitrate + Hydroquinone <=> Nitrite + Quinone + H2O (R09497, EC 1.7.5.1). Catalysed by nitrate reductase / nitrite oxidoreductase, alpha subunit: GJG85_34130; nitrate reductase / nitrite oxidoreductase, beta subunit: narH; nitrate reductase gamma subunit: narI.
Step 2: Nitrite => Ammonia. Ammonia + 3 NAD+ + 2 H2O <=> Nitrite + 3 NADH + 3 H+ (R00787, EC 1.7.1.15). Catalysed by nitrite reductase (NADH) large subunit: nirB (GJG85_19460); nitrite reductase (NADH) small subunit: nirD (GJG85_19455).

Modules complete in this genome:
Dissimilatory nitrate reduction, nitrate => ammonia (M00530)
